Phenylalanine, tyrosine and tryptophan biosynthesis in Helcococcus kunzii
Subsystem of 40091.23 (emmamglass/Bacterial_Pathogens_GENRE_Database), a genome-scale metabolic model of Helcococcus kunzii. It holds 10 reactions and 9 genes.
The model file names no subsystems; reactions are grouped by the subsystem or pathway that their identifiers have in BiGG, VMH, KEGG or MetaCyc, so a group may be only a fragment of its pathway.
Identifiers like eav:EH197_06690 are KEGG genes, often of other species, which seem to stand in for this genome's matching genes.

1. (1S,2R)-1-C-(Indol-3-Yl)Glycerol 3-Phosphate D-Glyceraldehyde-3-Phosphate-Lyase, EC 4.1.2.8, 4.2.1.20
   Indoleglycerol phosphate ⇌ Glyceraldehyde3-phosphate + indol  (cytosol)
   Genes: eav:EH197_06690 or scp:HMPREF0833_10050

2. L-Serine hydro-lyase (adding indoleglycerol-phosphate), EC 4.2.1.122, 4.2.1.20
   L-Serine + indol → L-Tryptophan + H2O  (cytosol)
   Genes: eav:EH197_06690 or scp:HMPREF0833_10050

3. Chorismate Mutase, EC 5.4.99.5
   Chorismate → Prephenate  (cytosol)
   Genes: cdj:BFC22_00670

4. Prephenate Dehydratase, EC 4.2.1.51, 4.2.1.91
   H+ + Prephenate → Phenylpyruvate + H2O + CO2  (cytosol)
   Genes: ipo:Ilyop_1568 or vcc:FAZ90_06410

5. L-arogenate:2-oxoglutarate aminotransferase, EC 2.6.1.57, 2.6.1.78
   Oxaloacetate + Pretyrosine ⇌ L-Aspartate + Prephenate  (cytosol)
   Genes: mdv:C5Q96_00430

6. Shikimate 5-Dehydrogenase, EC 1.1.1.25, 1.1.1.282
   Shikimate + NADP ⇌ 3-Dehydroshikimate + NADPH + H+  (cytosol)
   Genes: ped:ING2D1G_1466

7. L-Arogenate hydro-lyase (decarboxylating), EC 4.2.1.51, 4.2.1.91
   Pretyrosine + H+ → L-Phenylalanine + H2O + CO2  (cytosol)
   Genes: ipo:Ilyop_1568 or vcc:FAZ90_06410

8. ANS, EC 4.1.3.27
   L-Glutamine + Chorismate → Pyruvate + L-Glutamate + H+ + Anthranilate  (cytosol)
   Genes: sen:SACE_5354

9. ANPRT, EC 2.4.2.18
   Anthranilate + PRPP → N-5-phosphoribosyl-anthranilate + PPi + H+  (cytosol)
   Genes: daa:AKL17_1428

10. Chorismate Pyruvate-Lyase (Amino-Accepting; Anthranilate-Forming), EC 4.1.3.27
   NH3 + Chorismate → H2O + Pyruvate + H+ + Anthranilate  (cytosol)
   Genes: sen:SACE_5354

Genes: eav:EH197_06690, scp:HMPREF0833_10050, cdj:BFC22_00670, ped:ING2D1G_1466, daa:AKL17_1428, ipo:Ilyop_1568, vcc:FAZ90_06410, mdv:C5Q96_00430, sen:SACE_5354